# Protein export - Blattabacterium sp. (Cryptocercus kyebangensis)
KEGG pathway blck03060
Organism: Blattabacterium sp. (Cryptocercus kyebangensis) (Prokaryotes > Bacteria > Bacteroidota > Blattabacterium)
Genes are placed on KEGG's reference pathway by orthology. The organism may not use every step.
Class: Genetic Information Processing > Folding, sorting and degradation

Genes:
* DM815_01265: preprotein translocase subunit SecY [K03076]
* secG (DM815_01000): preprotein translocase subunit SecG [K03075]
* DM815_00450: protein translocase subunit SecDF [K12257]
* yajC (DM815_00965): preprotein translocase subunit YajC [K03210]
* DM815_01085: preprotein translocase YidC [K03217]
* DM815_00270: preprotein translocase subunit SecA [K03070; EC 7.4.2.8]
* DM815_02265: signal recognition particle protein [K03106; EC 3.6.5.4]
* ffs (DM815_01075): signal recognition particle sRNA small type [K01983]
* DM815_02635: signal recognition particle-docking protein FtsY [K03110]
* DM815_00445: translocase [K03116]
* DM815_02990: twin-arginine translocase TatA/TatE family subunit [K03116]
* tatC (DM815_01975): twin-arginine translocase subunit TatC [K03118]
* DM815_02740: signal peptidase I [K03100; EC 3.4.21.89]
* DM815_00810: lipoprotein signal peptidase [K03101; EC 3.4.23.36]
